One subsystem of SRR9219983.asm1 (Gibbons-Lab/2021_microbiome_course_data), a genome-scale metabolic model of an organism or community that the file does not name: 8 reactions and 17 genes.
The model file names no subsystems; reactions are grouped by the subsystem or pathway that their identifiers have in BiGG, VMH, KEGG or MetaCyc, so a group may be only a fragment of its pathway.

1. Aminoacetone:oxygen oxidoreductase(deaminating)(flavin-containing), EC 1.4.3.21, 1.4.3.4, 1.4.3.6
   Aminoacetone + H2O + O2 => Hydrogen peroxide + Methylglyoxal + Ammonium  (cytosol)

2. Aldose reductase (methylglyoxal), EC 1.1.1.-
   H+ + Methylglyoxal + NADPH => Acetol cytosol + NADP+  (cytosol)
   Genes: k141_0_13 or k141_102_2 or k141_109_136 or k141_132_14 or k141_209_8 or k141_210_12 or k141_210_61 or k141_222_17 or k141_6_94 or k141_79_36

3. D-Lactaldehyde:NAD+ 1-oxidoreductase, EC 1.1.1.78, 1.1.1.79
   H+ + Methylglyoxal + NADH => D-Lactaldehyde + NAD+  (cytosol)
   Genes: k141_18_1 or k141_209_8 or k141_39_50 or k141_79_36

4. Lacaldehyde reductase (R-propane-1,2-diol forming), EC 1.1.1.77
   H+ + D-Lactaldehyde + NADH <=> (R)-Propane-1,2-diol + NAD+  (cytosol)
   Genes: k141_209_8 or k141_34_20 or k141_79_36

5. L-Lactaldehyde:NADP+ 1-oxidoreductase, EC 1.1.1.283, 1.2.1.49
   H+ + Methylglyoxal + NADPH => L-Lactaldehyde + NADP+  (cytosol)
   Genes: k141_209_8

6. Lactoylglutathione lyase, EC 4.4.1.5
   Reduced glutathione + Methylglyoxal => (R)-S-Lactoylglutathione  (cytosol)
   Genes: k141_168_24 or k141_6_54

7. Hydroxyacylglutathione hydrolase, EC 3.1.2.6
   H2O + (R)-S-Lactoylglutathione => Reduced glutathione + H+ + D-Lactate  (cytosol)
   Genes: k141_204_56

8. Methylglyoxal synthase, EC 4.2.3.3
   Dihydroxyacetone phosphate => Methylglyoxal + Phosphate  (cytosol)
   Genes: k141_167_19 (can also be spontaneous)

Subsystem: Methylglyoxal Metabolism